iJO1366b (jarlemag/Metabolic-network-analysis): Glyoxylate Metabolism
Organism: Escherichia coli str. K-12 substr. MG1655
4 reactions and 4 genes.

- 2 Glyoxylate + H+ => 2-Hydroxy-3-oxopropanoate + CO2 in the cytoplasm. glyoxalate carboligase (EC 4.1.1.47), encoded by gcl [b0507].
- ATP + (R)-Glycerate => 3-Phospho-D-glycerate + ADP + H+ in the cytoplasm. glycerate kinase (EC 2.7.1.31), encoded by glxK [b0514].
- Glyoxylate + H+ + NADH => Glycolate + NAD+ in the cytoplasm. Glycolate dehydrogenase (NAD) (EC 1.1.1.26, 1.1.1.29, 1.1.1.79), encoded by ghrB [b3553] or ghrA [b1033].
- Glyoxylate + H+ + NADPH => Glycolate + NADP+ in the cytoplasm. Glycolate dehydrogenase (NADP) (EC 1.1.1.26), encoded by ghrA [b1033] or ghrB [b3553].

Genes: gcl, glxK, ghrB, ghrA